One subsystem of Lactobacillus casei BL23 (Tjmoutinho/Lactobacillus), a genome-scale metabolic model of Lacticaseibacillus casei BL23: 3 reactions and 3 genes.
The model file names no subsystems; reactions are grouped by the subsystem or pathway that their identifiers have in BiGG, VMH, KEGG or MetaCyc, so a group may be only a fragment of its pathway.

reaction | equation | compartment | EC | gene rule | PMID
trans-3-Chloro-2-propene-1-ol:NAD+ oxidoreductase | NAD + trans-3-Chloro-2-propene-1-ol ⇌ NADH + H+ + 3-Chloroallyl aldehyde | cytosol | 1.1.1.1 | 543734_._4_._peg_._2290 or 543734_._4_._peg_._801 | -
cis-3-Chloro-2-propene-1-ol:NAD+ oxidoreductase | NAD + cis-3-Chloro-2-propene-1-ol ⇌ NADH + H+ + cis-3-Chloroallyl aldehyde | cytosol | 1.1.1.1 | 543734_._4_._peg_._2290 or 543734_._4_._peg_._801 | -
dichloromethane chloride-lyase (adding H2O; chloride-hydrolysing; formaldehyde-forming) | H2O + Dichloromethane ⇌ Formaldehyde + 2 H+ + 2 Cl- | cytosol | 4.5.1.3 | 543734_._4_._peg_._936 | -

Genes: 543734_._4_._peg_._2290, 543734_._4_._peg_._801, 543734_._4_._peg_._936

Subsystem: Chloroalkane and chloroalkene degradation